iOpol (iAMB-RWTH-Aachen/Opol-GSMM): Transport, extracellular
Organism: an organism or community that the file does not name
126 reactions and 44 genes.
The model file names no subsystems; reactions are grouped by the subsystem or pathway that their identifiers have in BiGG, VMH, KEGG or MetaCyc, so a group may be only a fragment of its pathway.

1. 2-methylbutyl transport (extracellular) (2MBACt)
   2-methylbutyl acetate [cytosol] → 2-methylbutyl acetate [extracellular space]

2. Acetyl-CoA:alcohol O-acetyltransferase (ACESt)
   ethylacetate [cytosol] → ethylacetate [extracellular space]

3. Isoamyl acetate transport (IAMACt)
   Isoamyl acetate [cytosol] → Isoamyl acetate [extracellular space]

4. isobutyl acetate transport (IBUTACt)
   isobutyl acetate [cytosol] → isobutyl acetate [extracellular space]

5. Phenethyl acetate transport (PHEACt)
   Phenethyl acetate [cytosol] → Phenethyl acetate [extracellular space]

6. Taurine transport (TAURt)
   Taurine [cytosol] ⇌ Taurine [extracellular space]

7. 5-Aminolevulinate transport in via proton symport (5AOPt2)
   H+ [extracellular space] + 5-Aminolevulinate [extracellular space] → H+ [cytosol] + 5-Aminolevulinate [cytosol]

8. 4-aminobutyrate reversible transport in via proton symport (ABUTt2r)
   H+ [extracellular space] + 4-Aminobutanoate [extracellular space] ⇌ H+ [cytosol] + 4-Aminobutanoate [cytosol]
   Genes: OGAPODRAFT_17305 or OGAPODRAFT_82886

9. citrate reversible transport via symport (CITt2r)
   H+ [extracellular space] + Citrate [extracellular space] ⇌ H+ [cytosol] + Citrate [cytosol]

10. Octadecynoate (n-C18:2) transport in via uniport (OCDCYAt)
   octadecadienoate [extracellular space] → octadecadienoate [cytosol]

11. PAP reversible uniport (PAPt)
   Adenosine 3',5'-bisphosphate [extracellular space] ⇌ Adenosine 3',5'-bisphosphate [cytosol]

12. episterol reversible transport (EPISTt)
   episterol [extracellular space] ⇌ episterol [cytosol]
   Genes: OGAPODRAFT_15386

13. acetaldehyde reversible transport (ACALDt)
   Acetaldehyde [extracellular space] ⇌ Acetaldehyde [cytosol]

14. adenine transport in via proton symport (ADEt2)
   H+ [extracellular space] + Adenine [extracellular space] → H+ [cytosol] + Adenine [cytosol]
   Genes: OGAPODRAFT_16973 or OGAPODRAFT_86506

15. L-alanine reversible transport via proton symport (ALAt2r)
   H+ [extracellular space] + L-Alanine [extracellular space] ⇌ H+ [cytosol] + L-Alanine [cytosol]
   Genes: OGAPODRAFT_16486 or OGAPODRAFT_15788 or OGAPODRAFT_17305 or OGAPODRAFT_15788 or OGAPODRAFT_15786

16. allantoate irreversible uniport (ALLTTti)
   Allantoate [extracellular space] → Allantoate [cytosol]
   Genes: OGAPODRAFT_51848

17. S-adenosyl-L-methionine transport in via proton symport (AMETt2)
   H+ [extracellular space] + S-Adenosyl-L-methionine [extracellular space] → H+ [cytosol] + S-Adenosyl-L-methionine [cytosol]
   Genes: OGAPODRAFT_15786

18. L-arabinoase extracellular transport (ARAB_Lt)
   L-Arabinose [extracellular space] ⇌ L-Arabinose [cytosol]

19. L-arganine reversible transport via proton symport (ARGt2r)
   H+ [extracellular space] + L-Arginine [extracellular space] ⇌ H+ [cytosol] + L-Arginine [cytosol]
   Genes: OGAPODRAFT_81921 or OGAPODRAFT_15788

20. ATPase, cytosolic (ATPS), EC 3.6.3.6
   ATP [cytosol] + H2O [cytosol] → ADP [cytosol] + Phosphate [cytosol] + H+ [extracellular space]
   Genes: OGAPODRAFT_88121

21. Biotin uptake (BTNt2i)
   H+ [extracellular space] + Biotin [extracellular space] → H+ [cytosol] + Biotin [cytosol]
   Genes: OGAPODRAFT_92932

22. choline transport via proton symport (CHLt2)
   H+ [extracellular space] + Choline [extracellular space] → H+ [cytosol] + Choline [cytosol]
   Genes: OGAPODRAFT_82886

23. L-carnitine reversible transport (CRNt)
   Carnitine [extracellular space] ⇌ Carnitine [cytosol]
   Genes: OGAPODRAFT_16672

24. L-cysteine reversible transport via proton symport (CYSt2r)
   H+ [extracellular space] + L-Cysteine [extracellular space] ⇌ H+ [cytosol] + L-Cysteine [cytosol]
   Genes: OGAPODRAFT_15788 or OGAPODRAFT_15786 or OGAPODRAFT_15788

25. deoxyadenosine transport in via proton symport (DADNt2)
   H+ [extracellular space] + Deoxyadenosine [extracellular space] → H+ [cytosol] + Deoxyadenosine [cytosol]

26. deoxycytidine transport in via proton symport (DCYTt2)
   H+ [extracellular space] + Deoxycytidine [extracellular space] → H+ [cytosol] + Deoxycytidine [cytosol]

27. deoxyguanosine transport in via proton symport (DGSNt2)
   H+ [extracellular space] + Deoxyguanosine [extracellular space] → H+ [cytosol] + Deoxyguanosine [cytosol]

28. deoxyinosine transport in via proton symport (DINSt2)
   H+ [extracellular space] + Deoxyinosine [extracellular space] → H+ [cytosol] + Deoxyinosine [cytosol]

29. dTTP reversible uniport (DTTPt)
   dTTP [extracellular space] ⇌ dTTP [cytosol]

30. deoxyuridine transport in via proton symport (DURIt2)
   H+ [extracellular space] + Deoxyuridine [extracellular space] → H+ [cytosol] + Deoxyuridine [cytosol]

31. ergosterol reversible transport (ERGSTt)
   Ergosterol [extracellular space] ⇌ Ergosterol [cytosol]
   Genes: OGAPODRAFT_15386

32. ethanolamine transport via diffusion (extracellular) (ETHAt)
   Ethanolamine [extracellular space] ⇌ Ethanolamine [cytosol]

33. D-fructose transport in via proton symport (FRUt2)
   H+ [extracellular space] + D-Fructose [extracellular space] → H+ [cytosol] + D-Fructose [cytosol]
   Genes: OGAPODRAFT_13736

34. glycero-3-phosphocholine transport (extracellular to cytosol) (G3PCt)
   sn-glycero-3-Phosphocholine [extracellular space] ⇌ sn-glycero-3-Phosphocholine [cytosol]
   Genes: OGAPODRAFT_101426

35. D-glucosamine 6-phosphate reversible uniport (GAM6Pt)
   D-Glucosamine 6-phosphate [extracellular space] ⇌ D-Glucosamine 6-phosphate [cytosol]

36. Glycoaldehydye reversible transport (GCALDt)
   Glycolaldehyde [extracellular space] ⇌ Glycolaldehyde [cytosol]

37. glucose transport (uniport) (GLCt1)
   D-Glucose [extracellular space] → D-Glucose [cytosol]
   Genes: OGAPODRAFT_13736 or OGAPODRAFT_17416

38. L-glutamine reversible transport via proton symport (GLNt2r)
   H+ [extracellular space] + L-Glutamine [extracellular space] ⇌ H+ [cytosol] + L-Glutamine [cytosol]
   Genes: OGAPODRAFT_16486 or OGAPODRAFT_15788 or OGAPODRAFT_15786 or OGAPODRAFT_15788

39. glycine reversible transport via proton symport (GLYt2r)
   H+ [extracellular space] + Glycine [extracellular space] ⇌ H+ [cytosol] + Glycine [cytosol]
   Genes: OGAPODRAFT_16486 or OGAPODRAFT_15788 or OGAPODRAFT_17305 or OGAPODRAFT_15788 or OGAPODRAFT_17305

40. guanosine transport in via proton symport (GSNt2)
   H+ [extracellular space] + Guanosine [extracellular space] → H+ [cytosol] + Guanosine [cytosol]

41. oxidized glutathione irreversible uniport (GTHOXti)
   Oxidized glutathione [extracellular space] → Oxidized glutathione [cytosol]

42. glutathione transport (GTHRDt2)
   Reduced glutathione [extracellular space] → Reduced glutathione [cytosol]
   Genes: OGAPODRAFT_16710

43. guanine reversible transport via proton symport (GUAt2r)
   H+ [extracellular space] + Guanine [extracellular space] ⇌ H+ [cytosol] + Guanine [cytosol]
   Genes: OGAPODRAFT_16973 or OGAPODRAFT_86506

44. Hexadecanoate (n-C16:0) transport in via uniport (HDCAt)
   Hexadecanoate [extracellular space] ⇌ Hexadecanoate [cytosol]

45. hexadecenoate (n-C16:1) transport in via uniport (HDCEAt)
   Hexadecenoate [extracellular space] ⇌ Hexadecenoate [cytosol]

46. hypoxanthine reversible transport via proton symport (HXANt2r)
   H+ [extracellular space] + Hypoxanthine [extracellular space] ⇌ H+ [cytosol] + Hypoxanthine [cytosol]

47. L-lactate reversible transport via proton symport (L_LACt2r)
   H+ [extracellular space] + L-Lactate [extracellular space] → H+ [cytosol] + L-Lactate [cytosol]
   Genes: OGAPODRAFT_16373 Closed in the default model.

48. (S)-Lactate permease (L_LACt)
   L-Lactate [extracellular space] ⇌ L-Lactate [cytosol]
   Genes: OGAPODRAFT_16373

49. L-lysine reversible transport via proton symport (LYSt2r)
   H+ [extracellular space] + L-Lysine [extracellular space] ⇌ H+ [cytosol] + L-Lysine [cytosol]
   Genes: OGAPODRAFT_15788 or OGAPODRAFT_81921

50. maltose transport in via proton symport (MALTt2)
   H+ [extracellular space] + Maltose [extracellular space] → H+ [cytosol] + Maltose [cytosol]
   Genes: OGAPODRAFT_15969

51. D-mannose transport in via proton symport (MANt2)
   H+ [extracellular space] + D-Mannose [extracellular space] → H+ [cytosol] + D-Mannose [cytosol]
   Genes: OGAPODRAFT_13736

52. L-methionine reversible transport via proton symport (METt2r)
   H+ [extracellular space] + L-Methionine [extracellular space] ⇌ H+ [cytosol] + L-Methionine [cytosol]
   Genes: OGAPODRAFT_90798 or OGAPODRAFT_15788 or OGAPODRAFT_15786 or OGAPODRAFT_15788

53. S-methylmethionine permease (MMETt2)
   H+ [extracellular space] + S-Methyl-L-methionine [extracellular space] → H+ [cytosol] + S-Methyl-L-methionine [cytosol]
   Genes: OGAPODRAFT_15786

54. sodium proton antiporter (H:NA is 1:1) (NAt3_1)
   H+ [extracellular space] + Sodium [cytosol] ⇌ H+ [cytosol] + Sodium [extracellular space]
   Genes: OGAPODRAFT_17076

55. nmntp (NMNTP)
   H+ [extracellular space] + Nicotinamide D-ribonucleotide [extracellular space] → H+ [cytosol] + Nicotinamide D-ribonucleotide [cytosol]

56. Octadecanoate (n-C18:0) transport in via uniport (OCDCAt)
   octadecanoate [extracellular space] ⇌ octadecanoate [cytosol]

57. orntithine reversible transport in via proton symport (ORNt2r)
   H+ [extracellular space] + Ornithine [extracellular space] ⇌ H+ [cytosol] + Ornithine [cytosol]
   Genes: OGAPODRAFT_15788 or OGAPODRAFT_81921

58. Pantothenate reversible transport via proton symport (PNTOt2)
   H+ [extracellular space] + (R)-Pantothenate [extracellular space] ⇌ H+ [cytosol] + (R)-Pantothenate [cytosol]
   Genes: OGAPODRAFT_92932

59. L-proline reversible transport via proton symport (PROt2r)
   H+ [extracellular space] + L-Proline [extracellular space] ⇌ H+ [cytosol] + L-Proline [cytosol]
   Genes: OGAPODRAFT_17305 or OGAPODRAFT_15788 or OGAPODRAFT_17305

60. L-sorbitol transport via passive diffusion (SBT_Lt)
   L-Sorbitol [extracellular space] ⇌ L-Sorbitol [cytosol]

61. L-sorbose reversible transport (SRB_Lt)
   L-Sorbose [extracellular space] ⇌ L-Sorbose [cytosol]

62. succinate transport via proton symport (SUCCt2r)
   H+ [extracellular space] + Succinate [extracellular space] ⇌ H+ [cytosol] + Succinate [cytosol]

63. Thiamine transport in via proton symport (THMt2)
   H+ [extracellular space] + Thiamine [extracellular space] → H+ [cytosol] + Thiamine [cytosol]
   Genes: OGAPODRAFT_17300

64. thymine reversible transport via proton antiport (THYMt3r)
   H+ [extracellular space] + Thymine [cytosol] ⇌ H+ [cytosol] + Thymine [extracellular space]

65. trehalose transport in via proton symporter (TREt2)
   H+ [extracellular space] + Trehalose [extracellular space] → H+ [cytosol] + Trehalose [cytosol]

66. uridine transport in via proton symport (URIt2)
   H+ [extracellular space] + Uridine [extracellular space] → H+ [cytosol] + Uridine [cytosol]
   Genes: OGAPODRAFT_17282 or OGAPODRAFT_95826

67. xanthine reversible transport (XANt)
   Xanthine [extracellular space] ⇌ Xanthine [cytosol]

68. xanthosine transport in via proton symport (XTSNt2)
   H+ [extracellular space] + Xanthosine [extracellular space] → H+ [cytosol] + Xanthosine [cytosol]

69. D-xylose reversible transport (XYLt)
   D-Xylose [extracellular space] ⇌ D-Xylose [cytosol]

70. Xylitol transport via passive diffusion (XYLTt)
   Xylitol [extracellular space] ⇌ Xylitol [cytosol]

71. zymosterol reversible transport (ZYMSTt)
   zymosterol [extracellular space] ⇌ zymosterol [cytosol]
   Genes: OGAPODRAFT_15386

72. 2-Methylbutanal transport (extracellular) (2MBALDt)
   2-Methylbutanal [cytosol] ⇌ 2-Methylbutanal [extracellular space]

73. 2-methyl-1-butanol transport (extracellular) (2MBTOHt)
   2-methyl-1-butanol [cytosol] ⇌ 2-methyl-1-butanol [extracellular space]

74. 2-methylpropanal transport (extracellular) (2MPPALt)
   2-methylpropanal [cytosol] ⇌ 2-methylpropanal [extracellular space]

75. 2-phenylethanol reversible transport (2PHETOHt)
   2-Phenylethanol [extracellular space] ⇌ 2-Phenylethanol [cytosol]

76. 2-Isopropylmalate transport, diffusion (3C3HMPt)
   3-Carboxy-3-hydroxy-4-methylpentanoate [cytosol] ⇌ 3-Carboxy-3-hydroxy-4-methylpentanoate [extracellular space]

77. 3-methylbutanal transport (extracellular) (3MBALDt)
   3-Methylbutanal [cytosol] ⇌ 3-Methylbutanal [extracellular space]

78. 3mop reversible trasport (3MOPt)
   (S)-3-Methyl-2-oxopentanoate [extracellular space] ⇌ (S)-3-Methyl-2-oxopentanoate [cytosol]

79. fecosterol reversible transport (FECOSTt)
   fecosterol [extracellular space] ⇌ fecosterol [cytosol]
   Genes: OGAPODRAFT_15386

80. glycero-3-phospho-1-inositol transport (extracellular to cytosol) (G3PIt)
   sn-Glycero-3-phospho-1-inositol [extracellular space] ⇌ sn-Glycero-3-phospho-1-inositol [cytosol]
   Genes: OGAPODRAFT_101426

81. glyoxylate transport (GLXt)
   Glyoxylate [cytosol] ⇌ Glyoxylate [extracellular space]

82. isoamyl alcohol transport (extracellular) (IAMOHt)
   Isoamyl alcohol [cytosol] ⇌ Isoamyl alcohol [extracellular space]

83. isobutyl alcohol transport (extracellular) (IBUTOHt)
   Isobutyl alcohol [cytosol] ⇌ Isobutyl alcohol [extracellular space]

84. Tryptophol transport (extracellular (IND3ETHt)
   Indole-3-ethanol [cytosol] ⇌ Indole-3-ethanol [extracellular space]

85. lanosterol reversible transport (LANOSTt)
   Lanosterol [extracellular space] ⇌ Lanosterol [cytosol]
   Genes: OGAPODRAFT_15386

86. Nicotinic acid transport (NACt)
   Nicotinate [extracellular space] ⇌ Nicotinate [cytosol]
   Genes: OGAPODRAFT_49303

87. NADP transporter (NADPt)
   NADP [cytosol] ⇌ NADP [extracellular space]

88. N,N-bisformyl-dityrosine transport (extracellular) (NFORTYRt)
   N,N-bisformyl-dityrosine [cytosol] → N,N-bisformyl-dityrosine [extracellular space]
   Genes: OGAPODRAFT_15232

89. ammonia transport (efflux, cytosol to extracellular) (NH4ti)
   Ammonium [cytosol] → Ammonium [extracellular space]
   Genes: OGAPODRAFT_49212

90. Oxaloacetate transport (OAAt), EC 5.3.2.2
   Oxaloacetate [cytosol] ⇌ Oxaloacetate [extracellular space]

91. Phenylacetaldehyde transport (extracellular) (PACALDt)
   Phenylacetaldehyde [cytosol] ⇌ Phenylacetaldehyde [extracellular space]

92. sulfite transport (efflux, cytosol to extracellular) (SO3ti)
   Sulfite [cytosol] → Sulfite [extracellular space]
   Genes: OGAPODRAFT_16079

93. spermine transport via proton antiport irreversible (SPRMt2i)
   H+ [cytosol] + Spermine [extracellular space] → H+ [extracellular space] + Spermine [cytosol]
   Genes: OGAPODRAFT_16818 or OGAPODRAFT_16711 or OGAPODRAFT_17539

94. fatty acid transport (TTDCAtr)
   tetradecanoate [extracellular space] ⇌ tetradecanoate [cytosol]

95. allantoin irreversible uniport (ALLTNti)
   Allantoin [extracellular space] → Allantoin [cytosol]
   Genes: OGAPODRAFT_51848 or OGAPODRAFT_49303 or OGAPODRAFT_95826

96. CO2 transporter via diffusion (CO2t)
   CO2 [extracellular space] ⇌ CO2 [cytosol]

97. D-lactate transport via proton symport (D_LACt2)
   H+ [extracellular space] + D-Lactate [extracellular space] → H+ [cytosol] + D-Lactate [cytosol]
   Genes: OGAPODRAFT_16373 Closed in the default model.

98. ethanol reversible transport (ETOHt)
   Ethanol [extracellular space] ⇌ Ethanol [cytosol]

99. iron (II) transport (FE2t)
   Fe2+ [extracellular space] → Fe2+ [cytosol]

100. formate transport via diffusion (FORt)
   Formate [extracellular space] ⇌ Formate [cytosol]

101. H2O transport via diffusion (H2Ot)
   H2O [extracellular space] ⇌ H2O [cytosol]
   Genes: OGAPODRAFT_16748

102. ammonia reversible transport (NH4t)
   Ammonium [extracellular space] ⇌ Ammonium [cytosol]
   Genes: OGAPODRAFT_49307 or OGAPODRAFT_16797

103. o2 transport (diffusion) (O2t)
   Oxygen [extracellular space] ⇌ Oxygen [cytosol]

104. Octadecenoate (n-C18:1) transport in via uniport (OCDCEAt)
   octadecenoate [extracellular space] ⇌ octadecenoate [cytosol]

105. phosphate reversible transport via symport (PIt2r)
   H+ [extracellular space] + Phosphate [extracellular space] ⇌ H+ [cytosol] + Phosphate [cytosol]
   Genes: OGAPODRAFT_15724 or OGAPODRAFT_101426

106. D-sorbitol transport via passive diffusion (SBT_Dt)
   D-Sorbitol [extracellular space] ⇌ D-Sorbitol [cytosol]

107. sulfate irreversible uniport (SO4ti)
   Sulfate [extracellular space] → Sulfate [cytosol]
   Genes: OGAPODRAFT_50636 or OGAPODRAFT_15343

108. acetate transporter (ACtr)
   Acetate [extracellular space] ⇌ Acetate [cytosol]
   Genes: OGAPODRAFT_15977

109. H+ diffusion (Ht)
   H+ [cytosol] → H+ [extracellular space]

110. 5,6-dihydrouracil transporter (56DURAt)
   5,6-dihydrouracil [extracellular space] → 5,6-dihydrouracil [cytosol] Closed in the default model.

111. D-ribose transporter (RIBt)
   D-Ribose [extracellular space] → D-Ribose [cytosol] Closed in the default model.

112. Adonitol transporter (RBTt)
   Adonitol [extracellular space] → Adonitol [cytosol] Closed in the default model.

113. Glycerol 3-phosphate Transporter (GLYC3Pt)
   Glycerol 3-phosphate [extracellular space] → Glycerol 3-phosphate [cytosol] Closed in the default model.

114. Deoxyribose Transporter (DRIBt)
   Deoxyribose [extracellular space] → Deoxyribose [cytosol] Closed in the default model.

115. 2-oxoglutarate reversible transport via symport (AKGt2r)
   H+ [extracellular space] + 2-Oxoglutarate [extracellular space] ⇌ H+ [cytosol] + 2-Oxoglutarate [cytosol]

116. alpha-ketoglutarate/malate transporter (AKGMAL)
   2-Oxoglutarate [cytosol] + L-Malate [extracellular space] ⇌ L-Malate [cytosol] + 2-Oxoglutarate [extracellular space]

117. pyruvate transport in via proton symport (PYRt2)
   H+ [extracellular space] + Pyruvate [extracellular space] → H+ [cytosol] + Pyruvate [cytosol]
   Genes: OGAPODRAFT_16373 Closed in the default model.

118. Pyruvate exchange, diffusion (PYRt)
   Pyruvate [cytosol] → Pyruvate [extracellular space]
   Genes: OGAPODRAFT_16373

119. urea reversible transport via proton symport (2 H+) (UREA2t2)
   2 H+ [extracellular space] + Urea [extracellular space] ⇌ 2 H+ [cytosol] + Urea [cytosol]
   Genes: OGAPODRAFT_16385

120. Urea transport via facilitate diffusion (UREAt)
   Urea [cytosol] → Urea [extracellular space]
   Genes: OGAPODRAFT_16385 or OGAPODRAFT_78322 Closed in the default model.

121. glycerol transport via symport (GLYCt2)
   H+ [extracellular space] + Glycerol [extracellular space] → H+ [cytosol] + Glycerol [cytosol]
   Genes: OGAPODRAFT_95078 Closed in the default model.

122. glycerol transport via channel (GLYCt)
   Glycerol [cytosol] ⇌ Glycerol [extracellular space]
   Genes: OGAPODRAFT_93458 or OGAPODRAFT_103653

123. putrescine transport in via proton antiport, irreversible (PTRCt3i)
   H+ [cytosol] + Putrescine [extracellular space] → H+ [extracellular space] + Putrescine [cytosol]
   Genes: OGAPODRAFT_16818 or OGAPODRAFT_16711

124. putrescine excretion (cytosol to extracellular) (PTRCtex2)
   Putrescine [cytosol] → Putrescine [extracellular space]
   Genes: OGAPODRAFT_43491 Closed in the default model.

125. spermidine transport in via proton antiport (SPMDt3i)
   H+ [cytosol] + Spermidine [extracellular space] → H+ [extracellular space] + Spermidine [cytosol]
   Genes: OGAPODRAFT_16818 or OGAPODRAFT_16711

126. spermidine excretion (cytosol to extracellular) (SPMDtex2)
   Spermidine [cytosol] → Spermidine [extracellular space]
   Genes: OGAPODRAFT_43491 Closed in the default model.

Genes: OGAPODRAFT_17305, OGAPODRAFT_82886, OGAPODRAFT_15386, OGAPODRAFT_16973, OGAPODRAFT_86506, OGAPODRAFT_16486, OGAPODRAFT_15788, OGAPODRAFT_15786, OGAPODRAFT_51848, OGAPODRAFT_81921, OGAPODRAFT_88121, OGAPODRAFT_92932, OGAPODRAFT_16672, OGAPODRAFT_13736, OGAPODRAFT_101426, OGAPODRAFT_17416, OGAPODRAFT_16710, OGAPODRAFT_16373, OGAPODRAFT_15969, OGAPODRAFT_90798, OGAPODRAFT_17076, OGAPODRAFT_17300, OGAPODRAFT_16385, OGAPODRAFT_17282, OGAPODRAFT_95826, OGAPODRAFT_95078, OGAPODRAFT_49303, OGAPODRAFT_15232, OGAPODRAFT_49212, OGAPODRAFT_16818, OGAPODRAFT_16711, OGAPODRAFT_43491, OGAPODRAFT_16079, OGAPODRAFT_17539, OGAPODRAFT_78322, OGAPODRAFT_93458, OGAPODRAFT_103653, OGAPODRAFT_16748, OGAPODRAFT_49307, OGAPODRAFT_16797, OGAPODRAFT_15724, OGAPODRAFT_50636, OGAPODRAFT_15343, OGAPODRAFT_15977